Galagan2015 (erolkavvas/iEK1011_materials): Ubiquinone metabolism
Organism: Mycobacterium tuberculosis H37Rv
4 reactions and 21 genes.

1. type I NADH dehydrogenase, nuoA-N
   MK + NADH → MKH2 + 4 H + NAD  (cytoplasm)
   Genes: nuoA [Rv3145] and nuoB [Rv3146] and nuoC [Rv3147] and nuoD [Rv3148] and nuoE [Rv3149] and nuoF [Rv3150] and nuoG [Rv3151] and nuoH [Rv3152] and nuoI [Rv3153] and nuoJ [Rv3154] and nuoK [Rv3155] and nuoL [Rv3156] and nuoM [Rv3157] and nuoN [Rv3158]

2. succinate dehydrogenase, sdhABCD
   MK + SUCC ⇌ FUM + MKH2  (cytoplasm)
   Genes: sdhA [Rv3318] and sdhB [Rv3319] and sdhC [Rv3316] and sdhD [Rv3317]

3. type II NADH dehydrogenase, ndh or ndhA
   MK + NADH → MKH2 + NAD  (cytoplasm)
   Genes: ndh [Rv1854c] or ndhA [Rv0392c]

4. NADPH-dependent quinone oxidoreductase activity of LpdA - slow compared to NAD pathway
   MK + NADPH → MKH2 + NADP  (cytoplasm)
   Genes: lpdA [Rv3303c]